1349.244 (emmamglass/PATHGENN): Benzoate degradation
Organism: Streptococcus uberis
7 reactions and 8 genes.
The model file names no subsystems; reactions are grouped by the subsystem or pathway that their identifiers have in BiGG, VMH, KEGG or MetaCyc, so a group may be only a fragment of its pathway.
The model names genes by KEGG entries, such as emu:EMQU_2386. These are probably homologs, not this organism's own genes.

- Catechol + O2 → 2-Hydroxymuconic semialdehyde + H+ in the cytosol. Catechol:oxygen 2,3-oxidoreductase(decyclizing) (EC 1.13.11.2), encoded by emu:EMQU_2386 or sub:SUB1766.
- 3-Sulfocatechol + H2O + O2 → 2-Hydroxymuconate + 2 H+ + Sulfite in the cytosol. 2,3-dihydroxybenzenesulfonate 2,3-dioxygenase (EC 1.13.11.2), encoded by emu:EMQU_2386 or sub:SUB1766.
- 2-Hydroxymuconate ⇌ 4-Oxalocrotonate in the cytosol. 4-oxalocrotonate tautomerase (EC 5.3.2.-, 5.3.2.6), encoded by sub:SUB0869.
- NADPH + H+ + Acetoacetyl-CoA ⇌ (S)-3-Hydroxybutyryl-CoA + NADP in the cytosol. (S)-3-Hydroxybutanoyl-CoA:NADP+ oxidoreductase (EC 1.1.1.157), encoded by sub:SUB1806.
- 4-Carboxymuconolactone + H+ → 3-oxoadipate-enol-lactone + CO2 in the cytosol. 4-Carboxymuconolactone carboxy-lyase (EC 4.1.1.44), encoded by sub:SUB1073 or sfo:Z042_26190.
- 3-Hydroxypimelyl-CoA + NAD ⇌ 3-Ketopimelyl-CoA + NADH + H+ in the cytosol. 3-hydroxypimeloyl-CoA:NAD+ oxidoreductase (EC 1.1.1.259), encoded by sik:K710_0703.
- CoA + 3-Ketopimelyl-CoA ⇌ Acetyl-CoA + Glutaryl-CoA in the cytosol. dicarboxylate 3oxoacyl-coa thiolase (c7:0) (EC 2.3.1.-), encoded by sik:K710_0704.

Genes: emu:EMQU_2386, sub:SUB1766, sub:SUB1806, sub:SUB1073, sfo:Z042_26190, sik:K710_0703, sik:K710_0704, sub:SUB0869